One subsystem of model.sbml (mishakula-group/BioEMMA_article), a genome-scale metabolic model of an organism or community that the file does not name: 3 reactions and 6 genes.
The model file names no subsystems; reactions are grouped by the subsystem or pathway that their identifiers have in BiGG, VMH, KEGG or MetaCyc, so a group may be only a fragment of its pathway.

1. Succinyl-CoA:citramalate CoA-transferase, EC 2.8.3.20, 2.8.3.7
   Succinyl-CoA + Itaconate ⇌ Succinate + Itaconyl-CoA  (cytosol)
   Genes: svl:Strvi_4264 or meti:DK427_09380

2. Succinyl-CoA:citramalate CoA-transferase, EC 2.8.3.7
   Succinyl-CoA + S-Citramalate ⇌ Succinate + L-Citramalyl-CoA  (cytosol)
   Genes: svl:Strvi_4264 or meti:DK427_09380

3. Itaconate--CoA ligase (ADP-forming), EC 6.2.1.5
   ATP + CoA + Itaconate ⇌ ADP + Phosphate + Itaconyl-CoA  (cytosol)
   Genes: cma:Cmaq_1221 or eco:b0728 or mvn:Mevan_0157 or eco:b0729

Genes: svl:Strvi_4264, meti:DK427_09380, cma:Cmaq_1221, eco:b0728, mvn:Mevan_0157, eco:b0729

Subsystem: C5-Branched dibasic acid metabolism